AGORA2 Enterococcus faecium E1904: Fructose and mannose metabolism
Organism: Enterococcus faecium E1904
11 reactions and 11 genes.

- D-Fructose 1-phosphate <-> Dihydroxyacetone phosphate + D-Glyceraldehyde in the cytosol. D-Fructose 1-Phosphate D-Glyceraldehyde-3-Phosphate-Lyase (EC 4.1.2.13), encoded by OK7_RS22190 or OK7_RS19115.
- ATP + D-Mannose -> ADP + H+ + D-Mannose 6-phosphate in the cytosol. Hexokinase (D-Mannose:ATP) (EC 2.7.1.1, 2.7.1.7), no gene assigned.
- D-Mannose 6-phosphate <-> D-Fructose 6-phosphate in the cytosol. Mannose-6-Phosphate Isomerase (EC 5.3.1.8), encoded by OK7_RS20585.
- D-Fructose 6-phosphate + phosphate -> Acetyl phosphate + D-Erythrose 4-phosphate + H2O in the cytosol. D-Fructose-6-phosphate D-erythrose-4-phosphate-lyase (EC 4.1.2.22), encoded by OK7_RS16800.
- D-Mannitol 1-phosphate + NAD+ <-> D-Fructose 6-phosphate + H+ + NADH in the cytosol. mannitol-1-phosphate 5-dehydrogenase (EC 1.1.1.17), encoded by OK7_RS20625.
- NAD+ + D-Sorbitol 6-phosphate <-> D-Fructose 6-phosphate + H+ + NADH in the cytosol. sorbitol-6-phosphate dehydrogenase (EC 1.1.1.140), encoded by OK7_RS07410.
- D-Mannose 1-phosphate <-> D-Mannose 6-phosphate in the cytosol. Phosphomannomutase (EC 5.4.2.8), encoded by OK7_RS11270 or OK7_RS15095.
- GDP + H+ + D-Mannose 1-phosphate -> GDP-alpha-D-mannose(2-) + phosphate in the cytosol. Mannose-1-Phosphate Guanylyltransferase (GDP) (EC 2.7.7.22), encoded by OK7_RS11365.
- H2O + mannotriose (beta-1,4) <-> D-Galactose + Melibiose in the cytosol. Alpha-galactosidase (EC 3.2.1.22), encoded by OK7_RS17140.
- D-glucose <-> D-Fructose in the cytosol. xylose isomerase (EC 5.3.1.5), encoded by OK7_RS17975.
- ATP + D-Fructose -> ADP + D-Fructose 6-phosphate + H+ in the cytosol. Hexokinase (D-Fructose:ATP) (EC 2.7.1.1, 2.7.1.4), no gene assigned.

Genes: OK7_RS16800, OK7_RS22190, OK7_RS19115, OK7_RS20625, OK7_RS11365, OK7_RS20585, OK7_RS17140, OK7_RS11270, OK7_RS15095, OK7_RS07410, OK7_RS17975